Pathway: Pyrimidine metabolism - Acinetobacter baumannii AbH12O-A2
KEGG pathway abk00240
Organism: Acinetobacter baumannii AbH12O-A2 (Prokaryotes > Bacteria > other Gammaproteobacteria > Acinetobacter)
Projected from a reference pathway through KEGG orthologs, so not all of it need apply to this organism.
Class: Metabolism > Nucleotide metabolism

Pyrimidine deoxyribonucleotide biosynthesis, UDP => dTTP (module M00938, complete in this genome):
Step 1: UDP => dUDP. dUDP + Thioredoxin disulfide + H2O <=> Thioredoxin + UDP (R02018, EC 1.17.4.1). Catalysed by ribonucleoside-diphosphate reductase alpha chain: LX00_03450; ribonucleoside-diphosphate reductase beta chain: LX00_03440.
Step 2: dUDP <=> dUTP. ATP + dUDP <=> ADP + dUTP (R02331, EC 2.7.4.6). Catalysed by nucleoside-diphosphate kinase: LX00_02580.
Step 3: dUTP => dUMP. dUTP + H2O <=> dUMP + Diphosphate (R02100, EC 3.6.1.23). Catalysed by dUTP diphosphatase: LX00_04420.
Step 4: dUMP => dTMP. dUMP + 5,10-Methylenetetrahydrofolate <=> Dihydrofolate + dTMP (R02101, EC 2.1.1.45). Catalysed by thymidylate synthase: LX00_02380.
Step 5: dTMP => dTDP. ATP + dTMP <=> ADP + dTDP (R02094, EC 2.7.4.9). Catalysed by dTMP kinase: LX00_13765.
Step 6: dTDP <=> dTTP. ATP + dTDP <=> ADP + dTTP (R02093, EC 2.7.4.6). Catalysed by nucleoside-diphosphate kinase: LX00_02580.

Pyrimidine ribonucleotide biosynthesis, UMP => UDP/UTP,CDP/CTP (module M00052, complete in this genome):
Step 1: UMP <=> UDP. ATP + UMP <=> ADP + UDP (R00158, EC 2.7.4.22). Catalysed by uridylate kinase: LX00_10870.
Step 2: UDP <=> UTP. ATP + UDP <=> ADP + UTP (R00156, EC 2.7.4.6). Catalysed by nucleoside-diphosphate kinase: LX00_02580.
Step 3: UTP => CTP. ATP + UTP + Ammonia <=> ADP + Orthophosphate + CTP (R00571, EC 6.3.4.2). Catalysed by CTP synthase: pyrG (LX00_10165). Alternatively: ATP + UTP + L-Glutamine + H2O <=> ADP + Orthophosphate + CTP + L-Glutamate (R00573, EC 6.3.4.2). Catalysed by CTP synthase: pyrG.
Step 4: CTP <=> CDP. ATP + CDP <=> ADP + CTP (R00570, EC 2.7.4.6). Catalysed by nucleoside-diphosphate kinase: LX00_02580.

Deoxyribonucleotide biosynthesis, ADP/GDP/CDP/UDP => dATP/dGTP/dCTP/dUTP (module M00053, complete in this genome):
Step 1: ADP => dADP. dADP + Thioredoxin disulfide + H2O <=> Thioredoxin + ADP (R02017, EC 1.17.4.1). Catalysed by ribonucleoside-diphosphate reductase alpha chain: LX00_03450; ribonucleoside-diphosphate reductase beta chain: LX00_03440.
Step 2: dADP => dATP. ATP + dADP <=> ADP + dATP (R01137, EC 2.7.4.6). Catalysed by nucleoside-diphosphate kinase: LX00_02580.
Step 3: New starting compound: GDP => dGDP. dGDP + Thioredoxin disulfide + H2O <=> GDP + Thioredoxin (R02019, EC 1.17.4.1). Catalysed by ribonucleoside-diphosphate reductase alpha chain: LX00_03450; ribonucleoside-diphosphate reductase beta chain: LX00_03440.
Step 4: dGDP => dGTP. ATP + dGDP <=> ADP + dGTP (R01857, EC 2.7.4.6). Catalysed by nucleoside-diphosphate kinase: LX00_02580.
Step 5: New starting compound: CDP => dCDP. dCDP + Thioredoxin disulfide + H2O <=> Thioredoxin + CDP (R02024, EC 1.17.4.1). Catalysed by ribonucleoside-diphosphate reductase alpha chain: LX00_03450; ribonucleoside-diphosphate reductase beta chain: LX00_03440.
Step 6: dCDP <=> dCTP. ATP + dCDP <=> ADP + dCTP (R02326, EC 2.7.4.6). Catalysed by nucleoside-diphosphate kinase: LX00_02580.
Step 7: New starting compound: UDP => dUDP. Reaction R02018 (LX00_03450, LX00_03440), as in step 1 of module M00938.
Step 8: dUDP <=> dUTP. Reaction R02331 (LX00_02580), as in step 2 of module M00938.

De novo pyrimidine biosynthesis, glutamine (+ PRPP) => UMP (module M00051, partly present):
Step 1: L-Glutamine => Carbamoyl phosphate. 2 ATP + L-Glutamine + HCO3- + H2O <=> 2 ADP + Orthophosphate + L-Glutamate + Carbamoyl phosphate (R00575, EC 6.3.5.5). Catalysed by carbamoyl-phosphate synthase large subunit: carB (LX00_14440); carbamoyl-phosphate synthase small subunit: LX00_14435.
Step 2: Carbamoyl phosphate => N-Carbamoyl-L-aspartate. Carbamoyl phosphate + L-Aspartate <=> Orthophosphate + N-Carbamoyl-L-aspartate (R01397, EC 2.1.3.2). Catalysed by aspartate carbamoyltransferase catalytic subunit: LX00_05740.
Step 3: N-Carbamoyl-L-aspartate <=> (S)-Dihydroorotate. (S)-Dihydroorotate + H2O <=> N-Carbamoyl-L-aspartate (R01993, EC 3.5.2.3). Catalysed by dihydroorotase: LX00_05385, LX00_05745.
Step 4: (S)-Dihydroorotate <=> Orotate. (S)-Dihydroorotate + Quinone <=> Orotate + Hydroquinone (R01868, EC 1.3.5.2). Catalysed by dihydroorotate dehydrogenase: LX00_12205.
Step 5: Orotate + 5-Phospho-alpha-D-ribose 1-diphosphate <=> Orotidine 5'-phosphate. Orotidine 5'-phosphate + Diphosphate <=> Orotate + 5-Phospho-alpha-D-ribose 1-diphosphate (R01870, EC 2.4.2.10). Catalysed by orotate phosphoribosyltransferase: pyrE (LX00_18065).
Step 6: Orotidine 5'-phosphate => UMP. Orotidine 5'-phosphate <=> UMP + CO2 (R00965, EC 4.1.1.23). Catalysed by orotidine-5'-phosphate decarboxylase: LX00_08055.

Further reactions:
  Uracil => (Z)-3-Ureidoacrylate peracid. Uracil + Reduced FMN + Oxygen <=> (Z)-3-Ureidoacrylate peracid + FMN (R09936, EC 1.14.99.46). Catalysed by flavin reductase: LX00_03375.
  Aminoacrylate => 3-Oxopropanoate. Aminoacrylate + H2O <=> 3-Oxopropanoate + Ammonia (R09983, EC 3.5.1.-). Catalysed by aminoacrylate hydrolase: LX00_09370.
  3-Oxopropanoate => 3-Hydroxypropanoate. 3-Hydroxypropanoate + NADP+ <=> 3-Oxopropanoate + NADPH + H+ (R09289, EC 1.1.1.-). Catalysed by 3-hydroxy acid dehydrogenase / malonic semialdehyde reductase: LX00_13695.
  Uracil => UMP. UMP + Diphosphate <=> Uracil + 5-Phospho-alpha-D-ribose 1-diphosphate (R00966, EC 2.4.2.9). Catalysed by uracil phosphoribosyltransferase: upp (LX00_03545).
  UMP => Uridine. UMP + H2O <=> Uridine + Orthophosphate (R00963, EC 3.1.3.5). Catalysed by 5'-nucleotidase: LX00_08940; 5'/3'-nucleotidase: LX00_13290.
  Uridine <=> Uracil. Uridine + Orthophosphate <=> Uracil + alpha-D-Ribose 1-phosphate (R01876, EC 2.4.2.2). Catalysed by purine/pyrimidine-nucleoside phosphorylase: LX00_01705.
  dUMP => dUDP. ATP + dUMP <=> ADP + dUDP (R02098, EC 2.7.4.9). Catalysed by dTMP kinase: LX00_13765.
  dUMP => Deoxyuridine. dUMP + H2O <=> Deoxyuridine + Orthophosphate (R02102, EC 3.1.3.5). Catalysed by 5'-nucleotidase: LX00_08940; 5'/3'-nucleotidase: LX00_13290.
  dTMP => Thymidine. dTMP + H2O <=> Thymidine + Orthophosphate (R01569, EC 3.1.3.5). Catalysed by 5'-nucleotidase: LX00_08940; 5'/3'-nucleotidase: LX00_13290.
  Thymidine <=> Thymine + 2-Deoxy-D-ribose 1-phosphate. Thymidine + Orthophosphate <=> Thymine + 2-Deoxy-D-ribose 1-phosphate (R01570, EC 2.4.2.2). Catalysed by purine/pyrimidine-nucleoside phosphorylase: LX00_01705.
  dTTP => dTMP. dTTP + H2O <=> dTMP + Diphosphate (R11323, EC 3.6.1.9, 3.6.1.-). Catalysed by nucleoside triphosphate diphosphatase: LX00_02870; nucleoside triphosphate pyrophosphatase: LX00_15195.
  UTP => UMP. UTP + H2O <=> UMP + Diphosphate (R00662, EC 3.6.1.9, 3.6.1.-). Catalysed by nucleoside triphosphate diphosphatase: LX00_02870; nucleoside triphosphate pyrophosphatase: LX00_15195.
  CTP => CMP. CTP + H2O <=> CMP + Diphosphate (R00515, EC 3.6.1.9, 3.6.1.-). Catalysed by nucleoside triphosphate diphosphatase: LX00_02870; nucleoside triphosphate pyrophosphatase: LX00_15195.
  Cytosine <=> Cytidine. Cytidine + Orthophosphate <=> Cytosine + alpha-D-Ribose 1-phosphate (R02296, EC 2.4.2.2). Catalysed by purine/pyrimidine-nucleoside phosphorylase: LX00_01705.
  CMP => Cytidine. CMP + H2O <=> Cytidine + Orthophosphate (R00511, EC 3.1.3.5). Catalysed by 5'-nucleotidase: LX00_08940; 5'/3'-nucleotidase: LX00_13290.
  CMP <=> CDP. ATP + CMP <=> ADP + CDP (R00512, EC 2.7.4.25). Catalysed by CMP/dCMP kinase: LX00_08035.
  dCMP => Deoxycytidine. dCMP + H2O <=> Deoxycytidine + Orthophosphate (R01664, EC 3.1.3.5). Catalysed by 5'-nucleotidase: LX00_08940; 5'/3'-nucleotidase: LX00_13290.
  dCMP <=> dCDP. ATP + dCMP <=> ADP + dCDP (R01665, EC 2.7.4.25). Catalysed by CMP/dCMP kinase: LX00_08035.
  2'-Deoxy-5-hydroxymethylcytidine-5'-diphosphate => 2'-Deoxy-5-hydroxymethylcytidine-5'-triphosphate. 2'-Deoxy-5-hydroxymethylcytidine-5'-diphosphate + ATP <=> 2'-Deoxy-5-hydroxymethylcytidine-5'-triphosphate + ADP (R00139, EC 2.7.4.6). Catalysed by nucleoside-diphosphate kinase: LX00_02580.
  dCTP => dUTP. dCTP + H2O <=> dUTP + Ammonia (R02325, EC 3.5.4.13). Catalysed by dCTP deaminase: dcd (LX00_03650).
  3'-UMP => Uridine. 3'-UMP + H2O <=> Uridine + Orthophosphate (R01877, EC 3.1.3.6). Catalysed by 5'/3'-nucleotidase: LX00_13290.
  3'-CMP => Cytidine. 3'-CMP + H2O <=> Cytidine + Orthophosphate (R02370, EC 3.1.3.6). Catalysed by 5'/3'-nucleotidase: LX00_13290.

Modules complete in this genome:
  Pyrimidine ribonucleotide biosynthesis, UMP => UDP/UTP,CDP/CTP (M00052)
  Deoxyribonucleotide biosynthesis, ADP/GDP/CDP/UDP => dATP/dGTP/dCTP/dUTP (M00053)
  Pyrimidine deoxyribonucleotide biosynthesis, UDP => dTTP (M00938)
